# Carbon fixation in photosynthetic organisms - Mycoplasma leachii 99/014/6
KEGG pathway mlh00710
Organism: Mycoplasma leachii 99/014/6 (Prokaryotes > Bacteria > Mycoplasmatota > Mycoplasma)
Derived from the reference map by orthology, which does not show that the pathway is active here.
Class: Metabolism > Energy metabolism

## Reductive pentose phosphate cycle (Calvin cycle) (module M00165, partly present)
(1) CO2 + D-Ribulose 1,5-bisphosphate => 3-Phospho-D-glycerate. Reaction R00024. No gene is listed for this step.
(2) 3-Phospho-D-glycerate => 3-Phospho-D-glyceroyl phosphate. ATP + 3-Phospho-D-glycerate <=> ADP + 3-Phospho-D-glyceroyl phosphate (R01512, EC 2.7.2.3). Catalysed by phosphoglycerate kinase: pgk (MLEA_006080).
(3) 3-Phospho-D-glyceroyl phosphate => D-Glyceraldehyde 3-phosphate. D-Glyceraldehyde 3-phosphate + Orthophosphate + NAD+ <=> 3-Phospho-D-glyceroyl phosphate + NADH + H+ (R01061, EC 1.2.1.12). Catalysed by glyceraldehyde 3-phosphate dehydrogenase (phosphorylating): gap (MLEA_006090).
(4) D-Glyceraldehyde 3-phosphate <=> Glycerone phosphate (R01015, EC 5.3.1.1). Catalysed by triosephosphate isomerase (TIM): tpiA (MLEA_007400).
(5) D-Glyceraldehyde 3-phosphate + Glycerone phosphate => D-Fructose 1,6-bisphosphate. D-Fructose 1,6-bisphosphate <=> Glycerone phosphate + D-Glyceraldehyde 3-phosphate (R01068, EC 4.1.2.13). Catalysed by fructose-bisphosphate aldolase, class II: fba (MLEA_003890).
(6) D-Fructose 1,6-bisphosphate => D-Fructose 6-phosphate. Reaction R00762. No gene is listed for this step.
(7) D-Fructose 6-phosphate + D-Glyceraldehyde 3-phosphate <=> D-Erythrose 4-phosphate + D-Xylulose 5-phosphate (R01067, EC 2.2.1.1). Catalysed by transketolase: tkt (MLEA_005800).
(8) D-Erythrose 4-phosphate + Glycerone phosphate => Sedoheptulose 1,7-bisphosphate. Sedoheptulose 1,7-bisphosphate <=> Glycerone phosphate + D-Erythrose 4-phosphate (R01829, EC 4.1.2.13). Catalysed by fructose-bisphosphate aldolase, class II: fba.
(9) From the product of step 7: D-Erythrose 4-phosphate + D-Fructose 6-phosphate => Sedoheptulose 7-phosphate + D-Glyceraldehyde 3-phosphate. Reaction R08575. No gene is listed for this step.
(10) From the product of step 8: Sedoheptulose 1,7-bisphosphate => Sedoheptulose 7-phosphate. Reaction R01845. No gene is listed for this step.
(11) Sedoheptulose 7-phosphate + D-Glyceraldehyde 3-phosphate <=> D-Ribose 5-phosphate + D-Xylulose 5-phosphate (R01641, EC 2.2.1.1). Catalysed by transketolase: tkt.
(12) D-Ribose 5-phosphate <=> D-Ribulose 5-phosphate (R01056, EC 5.3.1.6). Catalysed by ribose 5-phosphate isomerase B: MLEA_000880.
(13) From the product of step 11: D-Xylulose 5-phosphate => D-Ribulose 5-phosphate. D-Ribulose 5-phosphate <=> D-Xylulose 5-phosphate (R01529, EC 5.1.3.1). Catalysed by ribulose-phosphate 3-epimerase: rpe (MLEA_005160), rpe (MLEA_005640).
(14) D-Ribulose 5-phosphate => D-Ribulose 1,5-bisphosphate. Reaction R01523. No gene is listed for this step.
